A KEGG organism pathway
Organism: Bacillus cereus Q1 (Prokaryotes > Bacteria > Bacilli > Bacillus)
The steps and any description are KEGG's general ones. This genome's genes are matched to them by orthology.

## Reaction sequence 1
(1) D-Glucose 1-phosphate => dTDP-glucose. dTTP + D-Glucose 1-phosphate <=> Diphosphate + dTDP-glucose (R02328, EC 2.7.7.24). Catalysed by glucose-1-phosphate thymidylyltransferase: rfbA (BCQ_1280).
(2) dTDP-glucose => dTDP-4-oxo-6-deoxy-D-glucose. dTDP-glucose <=> dTDP-4-oxo-6-deoxy-D-glucose + H2O (R06513, EC 4.2.1.46). Catalysed by dTDP-glucose 4,6-dehydratase: rfbB (BCQ_1282).
(3) dTDP-4-oxo-6-deoxy-D-glucose <=> dTDP-4-dehydro-beta-L-rhamnose (R06514, EC 5.1.3.13). Catalysed by dTDP-4-dehydrorhamnose 3,5-epimerase: rfbC (BCQ_1281).
(4) dTDP-4-dehydro-beta-L-rhamnose => dTDP-L-rhamnose. dTDP-L-rhamnose + NADP+ <=> dTDP-4-dehydro-beta-L-rhamnose + NADPH + H+ (R02777, EC 1.1.1.133). Catalysed by dTDP-4-dehydrorhamnose reductase: rfbD (BCQ_1283).

## Compounds on the reference map, across all species
D-Glucose 1-phosphate; dTDP-4-dehydro-beta-L-rhamnose; dTDP-glucose; dTDP-6-deoxy-beta-L-talose; dTDP-L-rhamnose; dTDP-4-amino-4,6-dideoxy-D-glucose; dTDP-D-glucuronate; dTDP-3,4-dioxo-2,6-dideoxy-D-glucose; dTDP-D-fucose; dTDP-4-dimethylamino-4,6-dideoxy-5-C-methyl-D-allose; dTDP-4-oxo-5-C-methyl-L-rhamnose; dTDP-4-amino-4,6-dideoxy-5-C-methyl-D-allose; dTDP-4-oxo-6-deoxy-D-glucose; dTDP-3-oxo-6-deoxy-D-glucose; dTDP-3-oxo-4,6-dideoxy-D-glucose; dTDP-3-amino-3,4,6-trideoxy-D-glucose; dTDP-D-desosamine; dTDP-6-deoxy-D-allose; dTDP-3-methyl-4-oxo-2,6-dideoxy-L-allose; dTDP-L-mycarose; Maltol; dTDP-L-megosamine; dTDP-L-olivose; dTDP-L-oleandrose; dTDP-4-oxo-2,6-dideoxy-D-glucose; dTDP-3-amino-3,6-dideoxy-D-glucose; dTDP-4-oxo-6-deoxy-D-allose; dTDP-4-oxo-2,6-dideoxy-L-mannose; dTDP-4-oxo-2,6-dideoxy-D-allose; dTDP-D-mycaminose; dTDP-3-amino-2,3,6-trideoxy-4-keto-D-glucose; dTDP-5-dimethyl-L-lyxose; dTDP-3-oxo-2,6-dideoxy-D-glucose; dTDP-2,6-dideoxy-D-kanosamine; dTDP-D-angolosamine; dTDP-4-oxo-2,3,6-trideoxy-D-glucose; dTDP-4-amino-2,3,4,6-tetradeoxy-D-glucose; dTDP-D-forosamine; dTDP-3-methyl-4-oxo-2,6-dideoxy-D-glucose; dTDP-3-amino-3,6-dideoxy-alpha-D-galactopyranose; dTDP-3-dimethylamino-3,6-dideoxy-alpha-D-galactopyranose; dTDP-3-dehydro-6-deoxy-alpha-D-galactopyranose; dTDP-3-acetamido-3,6-dideoxy-alpha-D-galactopyranose; dTDP-alpha-D-fucofuranose; dTDP-3-O-methyl-4-oxo-2,6-dideoxy-L-mannose; dTDP-3-N,N-dimethylamino-2,3,6-trideoxy-4-keto-D-glucose; dTDP-3-N,N-dimethylamino-4-oxo-2,3,6-trideoxy-L-allose; dTDP-4-hydroxyamino-4,6-dideoxy-alpha-D-glucose; dTDP-4-deoxy-4-thio-alpha-D-digitoxose; dTDP-3-O-methyl-beta-L-rhamnose; dTDP-4-oxo-alpha-D-xylose; dTDP-4-oxo-2-deoxy-alpha-D-pentos-2-ene; dTDP-4-oxo-2-deoxy-beta-L-xylose; dTDP-4-amino-2,4-dideoxy-beta-L-xylose; dTDP-4-methylamino-2,4-dideoxy-beta-L-xylose; dTDP-4-ethylamino-3-O-methyl-2,4-dideoxy-L-threo-pentopyranose; dTDP-3-methyl-4-oxo-alpha-D-ribopyranose; dTDP-madurosamine

This pathway is Polyketide sugar unit biosynthesis - Bacillus cereus Q1.
KEGG pathway bcq00523
Class: Metabolism > Metabolism of terpenoids and polyketides

## Modules complete in this genome
  dTDP-L-Rha biosynthesis, Glc-1P => dTDP-L-Rha (M00793)

## Related pathways
  Novobiocin biosynthesis; Amino sugar and nucleotide sugar metabolism; Streptomycin biosynthesis
